AGORA2 Campylobacter coli 1961: Zeatin biosynthesis
Organism: Campylobacter coli 1961
3 reactions and 3 genes.

1. 2-Isopentenyl-diphosphate:ATP delta2-isopentenyltransferase (2IPDPIPT)
   ATP + Dimethylallyl diphosphate + H+ <=> Isopentenyladenosine-5-triphosphate + Diphosphate  (cytosol)
   Genes: folP or CCO67_RS01770

2. O-Acetyl-L-serine acetate-lyase (adding N6-substituted adenine) (ASAL)
   O-Acetyl-L-serine + trans-Zeatin <=> Acetate + H+ + Lupinate  (cytosol)
   Genes: WP_002781555.1

3. 2-Isopentenyl-diphosphate:ADP delta2-isopentenyltransferase (IPDPIPT)
   ADP + Dimethylallyl diphosphate + H+ <=> Isopnetenyladenosine-5-diphosphate + Diphosphate  (cytosol)
   Genes: folP or CCO67_RS01770